Path2Models BMID000000140948: Benzoate degradation
Organism: Bifidobacterium longum (strain DJO10A)
5 reactions and 4 genes.
The model assigns no subsystems; reactions are grouped by the KEGG pathway of their KEGG reaction, so a group may be only a fragment of its pathway. Arrows are two-way because the pipeline did not curate directions.

reaction | equation | compartment | EC | gene rule | PMID
MNXR5688_i: (S)-3-Hydroxybutanoyl-CoA:NADP+ oxidoreductase | H(+) + acetoacetyl-CoA(4-) + NADPH <=> (S)-3-hydroxybutanoyl-CoA(4-) + NADP(+) | intracellular | 1.1.1.157, 1.1.1.35 | BLD_0074 | -
MNXR353_i: acetaldehyde:NAD+ oxidoreductase (CoA-acetylating) | H(+) + NADH(2-) + acetyl-CoA(4-) <=> CoA + acetaldehyde + NAD(+) | intracellular | 1.2.1.10 | BLD_1704 or MetaCyc_GJB4_1766_MONOMER | -
MNXR55632_i: 2-Hydroxymuconate semialdehyde:NAD+ 6-oxidoreductase | 2-Hydroxymuconate semialdehyde + H2O + NAD(+) <=> H(+) + NADH(2-) + (3E)-2-oxohex-3-enedioate | intracellular | 1.2.1.-, 1.2.1.32, 1.2.1.85 | - | -
MNXR59375_i: 4-Oxalocrotonate carboxy-lyase | H(+) + (3E)-2-oxohex-3-enedioate <=> CO(2) + 2-Hydroxy-2,4-pentadienoate | intracellular | 4.1.1.77 | - | -
MNXR3976_i: R02601 | H2O + 2-Hydroxy-2,4-pentadienoate <=> 4-hydroxy-2-oxopentanoate | intracellular | 4.2.1.-, 4.2.1.80 | MetaCyc_GJB4_1634_MONOMER | -